Folate Metabolism in Escherichia coli O25:H4 (genome 2067421.3)
Subsystem of BiGGr 2067421_3, a genome-scale metabolic model of Escherichia coli O25:H4 (genome 2067421.3). It holds 7 reactions and 8 genes.
The model file names no subsystems; reactions are grouped by the subsystem or pathway that their identifiers have in BiGG, VMH, KEGG or MetaCyc, so a group may be only a fragment of its pathway.

1. Glycolaldehyde dehydrogenase (GCALDD), EC 1.2.1.21
   (Z)-1,2-ethenediol + H2O + NAD(1-) => glycolate + 2 hydron + NADH(2-)  (cytosol)
   Genes: MGNJPJKJ_02427

2. methenyltetrahydrofolate cyclohydrolase (MTHFC_1), EC 1.5.1.15, 3.5.4.9
   H2O + (6R)-5,10-methenyltetrahydrofolate <=> (6R)-10-formyltetrahydrofolate(2-) + hydron  (cytosol)
   Genes: MGNJPJKJ_03512

3. formyltetrahydrofolate deformylase (FTHFD), EC 3.5.1.10
   (6R)-10-formyltetrahydrofolate(2-) + H2O => formate + hydron + (6S)-5,6,7,8-tetrahydrofolate(2-)  (cytosol)
   Genes: MGNJPJKJ_02624

4. formate-tetrahydrofolate ligase (FTHFLi), EC 6.3.4.3
   ATP(4-) + formate + (6S)-5,6,7,8-tetrahydrofolate(2-) => (6R)-10-formyltetrahydrofolate(2-) + ADP(3-) + phosphate  (cytosol)

5. Glycine Cleavage System (GLYCL), EC 1.4.4.2, 1.8.1.4, 2.1.2.10
   glycine + NAD(1-) + (6S)-5,6,7,8-tetrahydrofolate(2-) => CO2 + (6R)-5,10-methylenetetrahydrofolate(2-) + NADH(2-) + ammonium  (cytosol)
   Genes: MGNJPJKJ_00918 and MGNJPJKJ_00919 and MGNJPJKJ_03931 and MGNJPJKJ_00917

6. methylenetetrahydrofolate dehydrogenase (NADP) (MTHFD), EC 1.5.1.5
   (6R)-5,10-methylenetetrahydrofolate(2-) + NADP(3-) <=> (6R)-5,10-methenyltetrahydrofolate + NADPH(4-)  (cytosol)
   Genes: MGNJPJKJ_03512

7. Aminomethyltransferase (THFAT), EC 2.1.2.10
   H2O + (6R)-5,10-methenyltetrahydrofolate => (6S)-5-formyltetrahydrofolate(2-) + hydron  (cytosol)
   Genes: MGNJPJKJ_01251